Pathway: Biosynthesis of secondary metabolites - Shigella dysenteriae Sd197 (part 3 of 3)
KEGG pathway sdy01110
Organism: Shigella dysenteriae Sd197 (Prokaryotes > Bacteria > Enterobacteria > Shigella)
The steps and any description are KEGG's general ones. This genome's genes are matched to them by orthology.

Further reactions:
N-Acetyl-L-glutamate 5-semialdehyde <=> N-Acetyl-L-glutamate 5-phosphate. N-Acetyl-L-glutamate 5-semialdehyde + Orthophosphate + NADP+ <=> N-Acetyl-L-glutamate 5-phosphate + NADPH + H+ (R03443, EC 1.2.1.38). Catalysed by N-acetyl-gamma-glutamyl-phosphate reductase: argC (SDY_3793).
L-Ornithine <=> Putrescine. L-Ornithine <=> Putrescine + CO2 (R00670, EC 4.1.1.17). Catalysed by ornithine decarboxylase: speC (SDY_3107).
S-Adenosylmethioninamine + Putrescine <=> Spermidine. S-Adenosylmethioninamine + Putrescine <=> 5'-Methylthioadenosine + Spermidine (R01920, EC 2.5.1.16). Catalysed by spermidine synthase: speE (SDY_0028).
sn-Glycerol 3-phosphate <=> Glycerone phosphate. sn-Glycerol 3-phosphate + NAD+ <=> Glycerone phosphate + NADH + H+ (R00842, EC 1.1.1.94). Catalysed by glycerol-3-phosphate dehydrogenase (NAD(P)+): gpsA (SDY_4041).
sn-Glycerol 3-phosphate <=> Glycerone phosphate. sn-Glycerol 3-phosphate + NADP+ <=> Glycerone phosphate + NADPH + H+ (R00844, EC 1.1.1.94). Catalysed by glycerol-3-phosphate dehydrogenase (NAD(P)+): gpsA.
sn-Glycerol 3-phosphate <=> Glycerone phosphate. sn-Glycerol 3-phosphate + FAD <=> Glycerone phosphate + FADH2 (R00848, EC 1.1.5.3). Catalysed by glycerol-3-phosphate dehydrogenase: glpA (SDY_2436), glpD (SDY_3649); glycerol-3-phosphate dehydrogenase subunit B: glpB (SDY_2437); glycerol-3-phosphate dehydrogenase subunit C: glpC (SDY_2438).
sn-Glycerol 3-phosphate <=> 1-Acyl-sn-glycerol 3-phosphate. sn-Glycerol 3-phosphate + Acyl-CoA <=> 1-Acyl-sn-glycerol 3-phosphate + CoA (R00851, EC 2.3.1.15). Catalysed by glycerol-3-phosphate O-acyltransferase: plsB (SDY_4533).
sn-Glycerol 3-phosphate <=> 1-Acyl-sn-glycerol 3-phosphate. Acyl phosphate + sn-Glycerol 3-phosphate <=> 1-Acyl-sn-glycerol 3-phosphate + Orthophosphate (R12241, EC 2.3.1.275). Catalysed by acyl phosphate:glycerol-3-phosphate acyltransferase: ygiH (SDY_3242).
D-Ribulose 5-phosphate <=> D-Xylulose 5-phosphate (R01529, EC 5.1.3.1). Catalysed by ribulose-phosphate 3-epimerase: rpe (SDY_3693).
2-Polyprenyl-6-methoxyphenol <=> 2-Polyprenyl-6-methoxy-1,4-benzoquinone. 2-Polyprenyl-6-methoxyphenol + Oxygen <=> 2-Polyprenyl-6-methoxy-1,4-benzoquinone + H2O (R08773, EC 1.14.13.-). Catalysed by 2-octaprenyl-6-methoxyphenol hydroxylase: ubiH.
2-Polyprenyl-6-methoxy-1,4-benzoquinone <=> 2-Polyprenyl-3-methyl-6-methoxy-1,4-benzoquinone. 2-Polyprenyl-6-methoxy-1,4-benzoquinone + S-Adenosyl-L-methionine <=> 2-Polyprenyl-3-methyl-6-methoxy-1,4-benzoquinone + S-Adenosyl-L-homocysteine (R08774). Catalysed by demethylmenaquinone methyltransferase / 2-methoxy-6-polyprenyl-1,4-benzoquinol methylase: ubiE.
2-Polyprenyl-3-methyl-6-methoxy-1,4-benzoquinone <=> 2-Polyprenyl-3-methyl-5-hydroxy-6-methoxy-1,4-benzoquinone. 2-Polyprenyl-3-methyl-6-methoxy-1,4-benzoquinone + Reduced acceptor + Oxygen <=> 2-Polyprenyl-3-methyl-5-hydroxy-6-methoxy-1,4-benzoquinone + Acceptor + H2O (R08775, EC 1.14.13.-). Catalysed by 3-demethoxyubiquinol 3-hydroxylase: yleB.
D-Fructose 6-phosphate <=> D-Fructose 1,6-bisphosphate. ATP + D-Fructose 6-phosphate <=> ADP + D-Fructose 1,6-bisphosphate (R00756, EC 2.7.1.11). Catalysed by 6-phosphofructokinase 1: pfkA (SDY_3831); 6-phosphofructokinase 2: pfkB (SDY_1816).
D-Fructose 1,6-bisphosphate <=> Glycerone phosphate + D-Glyceraldehyde 3-phosphate (R01068, EC 4.1.2.13). Catalysed by fructose-bisphosphate aldolase, class II: fba (SDY_3157), SDY_4132; fructose-bisphosphate aldolase, class I: SDY_2270.
D-Glyceraldehyde 3-phosphate <=> Glycerone phosphate (R01015, EC 5.3.1.1). Catalysed by triosephosphate isomerase (TIM): tpiA (SDY_3826).
D-Glyceraldehyde 3-phosphate <=> 3-Phospho-D-glyceroyl phosphate. D-Glyceraldehyde 3-phosphate + Orthophosphate + NAD+ <=> 3-Phospho-D-glyceroyl phosphate + NADH + H+ (R01061, EC 1.2.1.12). Catalysed by glyceraldehyde 3-phosphate dehydrogenase (phosphorylating): gapA (SDY_1488).
D-Glyceraldehyde 3-phosphate + D-Fructose 6-phosphate <=> D-Erythrose 4-phosphate + D-Xylulose 5-phosphate. D-Fructose 6-phosphate + D-Glyceraldehyde 3-phosphate <=> D-Erythrose 4-phosphate + D-Xylulose 5-phosphate (R01067, EC 2.2.1.1). Catalysed by transketolase: tktA (SDY_3141).
D-Glyceraldehyde 3-phosphate + Sedoheptulose 7-phosphate <=> D-Xylulose 5-phosphate + D-Ribose 5-phosphate. Sedoheptulose 7-phosphate + D-Glyceraldehyde 3-phosphate <=> D-Ribose 5-phosphate + D-Xylulose 5-phosphate (R01641, EC 2.2.1.1). Catalysed by transketolase: tktA.
D-Ribose 5-phosphate <=> 5-Phospho-alpha-D-ribose 1-diphosphate. ATP + D-Ribose 5-phosphate <=> AMP + 5-Phospho-alpha-D-ribose 1-diphosphate (R01049, EC 2.7.6.1). Catalysed by ribose-phosphate pyrophosphokinase: prsA (SDY_1256).
D-Ribose 5-phosphate <=> D-Ribulose 5-phosphate (R01056, EC 5.3.1.6). Catalysed by ribose 5-phosphate isomerase A: rpiA (SDY_3168).
D-Glyceraldehyde 3-phosphate + Sedoheptulose 7-phosphate <=> D-Erythrose 4-phosphate + D-Fructose 6-phosphate. Sedoheptulose 7-phosphate + D-Glyceraldehyde 3-phosphate <=> D-Erythrose 4-phosphate + D-Fructose 6-phosphate (R08575, EC 2.2.1.2). Catalysed by transaldolase: talB (SDY_0008).
D-Fructose 6-phosphate <=> D-Fructose 1,6-bisphosphate. D-Fructose 1,6-bisphosphate + H2O <=> D-Fructose 6-phosphate + Orthophosphate (R00762, EC 3.1.3.11). Catalysed by fructose-1,6-bisphosphatase II: glpX (SDY_3819); fructose-1,6-bisphosphatase I: fbp (SDY_4250).
2-Oxoadipate <=> Glutaryl-CoA. 2-Oxoadipate + CoA + NAD+ <=> Glutaryl-CoA + CO2 + NADH + H+ (R01933, EC 1.2.1.-). Catalysed by dihydrolipoyl dehydrogenase: lpdA; 2-oxoglutarate dehydrogenase E2 component (dihydrolipoamide succinyltransferase): sucB.
Indole <=> L-Tryptophan. L-Serine + Indole <=> L-Tryptophan + H2O (R00674, EC 4.2.1.20). Catalysed by tryptophan synthase alpha chain: trpA; tryptophan synthase beta chain: trpB.
S-Adenosyl-L-methionine <=> S-Adenosylmethioninamine. S-Adenosyl-L-methionine + H+ <=> S-Adenosylmethioninamine + CO2 (R00178, EC 4.1.1.50). Catalysed by S-adenosylmethionine decarboxylase: speD (SDY_0027).
Shikimate <=> 3-Dehydroshikimate. Shikimate + NAD+ <=> 3-Dehydroshikimate + NADH + H+ (R06847, EC 1.1.1.282). Catalysed by quinate/shikimate dehydrogenase: ydiB.
L-Arginine <=> Agmatine. L-Arginine <=> Agmatine + CO2 (R00566, EC 4.1.1.19). Catalysed by arginine decarboxylase: adiA (SDY_4094); arginine decarboxylase: speA (SDY_3134).
Agmatine <=> Putrescine. Agmatine + H2O <=> Putrescine + Urea (R01157, EC 3.5.3.11). Catalysed by agmatinase: speB (SDY_3139).
Prephenate <=> 3-(4-Hydroxyphenyl)pyruvate. Prephenate + NAD+ <=> 3-(4-Hydroxyphenyl)pyruvate + CO2 + NADH + H+ (R01728, EC 1.3.1.12). Catalysed by chorismate mutase / prephenate dehydrogenase: tyrA.
Isocitrate <=> Oxalosuccinate. Isocitrate + NADP+ <=> Oxalosuccinate + NADPH + H+ (R01899, EC 1.1.1.42). Catalysed by isocitrate dehydrogenase: icdA (SDY_2016).
Oxalosuccinate <=> 2-Oxoglutarate. Oxalosuccinate <=> 2-Oxoglutarate + CO2 (R00268, EC 1.1.1.42). Catalysed by isocitrate dehydrogenase: icdA.
(S)-Malate <=> Oxaloacetate. (S)-Malate + Quinone <=> Oxaloacetate + Hydroquinone (R00361, EC 1.1.5.4). Catalysed by malate dehydrogenase (quinone): yojH (SDY_0866).
(S)-Malate <=> Fumarate. (S)-Malate <=> Fumarate + H2O (R01082, EC 4.2.1.2). Catalysed by fumarate hydratase D: SDY_1904; fumarate hydratase, class I: fumA (SDY_1828), fumB (SDY_4231); fumarate hydratase, class II: fumC (SDY_1827); fumarate hydratase E: yggD (SDY_3147).
D-Glucose 1-phosphate <=> alpha-D-Glucose 6-phosphate (R00959, EC 5.4.2.2). Catalysed by phosphoglucomutase: pgm (SDY_0628).
alpha-D-Glucose 6-phosphate <=> beta-D-Glucose 6-phosphate (R02739, EC 5.1.3.15, 5.3.1.9). Catalysed by glucose-6-phosphate 1-epimerase: yeaD (SDY_1487); glucose-6-phosphate isomerase: pgi (SDY_4226).
beta-D-Glucose 6-phosphate <=> D-Glucono-1,5-lactone 6-phosphate. beta-D-Glucose 6-phosphate + NADP+ <=> D-Glucono-1,5-lactone 6-phosphate + NADPH + H+ (R02736, EC 1.1.1.363, 1.1.1.49). Catalysed by glucose-6-phosphate 1-dehydrogenase: zwf (SDY_1138).
D-Glucono-1,5-lactone 6-phosphate <=> 6-Phospho-D-gluconate. D-Glucono-1,5-lactone 6-phosphate + H2O <=> 6-Phospho-D-gluconate (R02035, EC 3.1.1.31). Catalysed by 6-phosphogluconolactonase: ybhE (SDY_2011).
6-Phospho-D-gluconate <=> D-Ribulose 5-phosphate. 6-Phospho-D-gluconate + NADP+ <=> D-Ribulose 5-phosphate + CO2 + NADPH + H+ (R01528, EC 1.1.1.44). Catalysed by 6-phosphogluconate dehydrogenase: gnd (SDY_2212).
6-Phospho-D-gluconate <=> D-Ribulose 5-phosphate. 6-Phospho-D-gluconate + NAD+ <=> D-Ribulose 5-phosphate + CO2 + NADH + H+ (R10221, EC 1.1.1.343). Catalysed by 6-phosphogluconate dehydrogenase: gnd.
beta-D-Glucose 6-phosphate <=> D-Glucono-1,5-lactone 6-phosphate. beta-D-Glucose 6-phosphate + NAD+ <=> D-Glucono-1,5-lactone 6-phosphate + NADH + H+ (R10907, EC 1.1.1.363). Catalysed by glucose-6-phosphate 1-dehydrogenase: zwf.
alpha-D-Glucose 6-phosphate <=> beta-D-Fructose 6-phosphate (R02740, EC 5.3.1.9). Catalysed by glucose-6-phosphate isomerase: pgi.
alpha-D-Glucose 6-phosphate <=> D-Fructose 6-phosphate (R13199, EC 5.3.1.9). Catalysed by glucose-6-phosphate isomerase: pgi.
D-Glucose 1-phosphate <=> D-Glucose 6-phosphate (R08639, EC 5.4.2.2). Catalysed by phosphoglucomutase: pgm.
D-Glucose 6-phosphate <=> D-Glucose. ATP + D-Glucose <=> ADP + D-Glucose 6-phosphate (R00299, EC 2.7.1.2). Catalysed by glucokinase: glk (SDY_2587).
D-Gluconic acid <=> 6-Phospho-D-gluconate. ATP + D-Gluconic acid <=> ADP + 6-Phospho-D-gluconate (R01737, EC 2.7.1.12). Catalysed by gluconokinase: gntK (SDY_3588).
D-Glucose 6-phosphate <=> D-Fructose 6-phosphate (R00771, EC 5.3.1.9). Catalysed by glucose-6-phosphate isomerase: pgi.
1D-myo-Inositol 3-phosphate <=> myo-Inositol. 1D-myo-Inositol 3-phosphate + H2O <=> myo-Inositol + Orthophosphate (R01187, EC 3.1.3.25). Catalysed by myo-inositol-1(or 4)-monophosphatase: suhB (SDY_2729).
Starch <=> D-Glucose 1-phosphate. Starch + Orthophosphate <=> Amylose + D-Glucose 1-phosphate (R02111, EC 2.4.1.1). Catalysed by glycogen phosphorylase: glgP (SDY_3574), malP (SDY_3659); 4-alpha-glucanotransferase: malQ (SDY_3660).
Starch <=> Maltose + Dextrin. Starch <=> Dextrin + Maltose (R02112, EC 3.2.1.1). Catalysed by alpha-amylase: amyA (SDY_1088).
Maltodextrin <=> Maltose. Maltodextrin + H2O <=> Maltose (R11262, EC 3.2.1.1). Catalysed by alpha-amylase: amyA.
alpha,alpha-Trehalose <=> D-Glucose. alpha,alpha-Trehalose + H2O <=> 2 D-Glucose (R00010, EC 3.2.1.28). Catalysed by alpha,alpha-trehalase: treA (SDY_1246).
L-Homoserine <=> O-Succinyl-L-homoserine. Succinyl-CoA + L-Homoserine <=> CoA + O-Succinyl-L-homoserine (R01777, EC 2.3.1.46). Catalysed by homoserine O-succinyltransferase/O-acetyltransferase: metA (SDY_4330).
O-Succinyl-L-homoserine <=> Succinate + L-Cystathionine. O-Succinyl-L-homoserine + L-Cysteine <=> L-Cystathionine + Succinate (R03260, EC 2.5.1.48). Catalysed by cystathionine gamma-synthase: metB (SDY_3774).
Succinate <=> Succinyl-CoA. ATP + Succinate + CoA <=> ADP + Orthophosphate + Succinyl-CoA (R00405, EC 6.2.1.5). Catalysed by succinyl-CoA synthetase alpha subunit: sucD (SDY_0667); succinyl-CoA synthetase beta subunit: sucC (SDY_0666).
Succinate <=> Fumarate. Quinone + Succinate <=> Hydroquinone + Fumarate (R02164, EC 1.3.5.1). Catalysed by succinate dehydrogenase flavoprotein subunit: sdhA (SDY_0661); succinate dehydrogenase iron-sulfur subunit: sdhB (SDY_0662); succinate dehydrogenase cytochrome b subunit: sdhC (SDY_0659); succinate dehydrogenase membrane anchor subunit: sdhD (SDY_0660); succinate dehydrogenase flavoprotein subunit: frdA (SDY_4398); succinate dehydrogenase iron-sulfur subunit: frdB (SDY_4397); succinate dehydrogenase subunit C: frdC (SDY_4396); succinate dehydrogenase subunit D: frdD (SDY_4395).
L-Threonine <=> Glycine. L-Threonine <=> Glycine + Acetaldehyde (R00751, EC 4.1.2.48). Catalysed by threonine aldolase: ybjU (SDY_2393).
L-Threonine <=> 2-Oxobutanoate. L-Threonine <=> 2-Oxobutanoate + Ammonia (R00996, EC 4.3.1.19). Catalysed by threonine dehydratase: tdcB, ilvA.
Fe-coproporphyrin III <=> Coproporphyrin III. Fe-coproporphyrin III + 2 H+ <=> Coproporphyrin III + Fe2+ (R11329, EC 4.99.1.9). Catalysed by protoporphyrin/coproporphyrin ferrochelatase: hemH.
Aminofructose 6-phosphate <=> Iminoerythrose 4-phosphate. Aminofructose 6-phosphate + D-Ribose 5-phosphate <=> Iminoerythrose 4-phosphate + Sedoheptulose 7-phosphate (R06590, EC 2.2.1.1). Catalysed by transketolase: tktA.
AMP <=> ADP. ATP + AMP <=> 2 ADP (R00127, EC 2.7.4.3). Catalysed by adenylate kinase: adk (SDY_0445).
IMP <=> 1-(5'-Phosphoribosyl)-5-formamido-4-imidazolecarboxamide. IMP + H2O <=> 1-(5'-Phosphoribosyl)-5-formamido-4-imidazolecarboxamide (R01127, EC 3.5.4.10). Catalysed by phosphoribosylaminoimidazolecarboxamide formyltransferase / IMP cyclohydrolase: purH (SDY_3720).
IMP <=> Xanthosine 5'-phosphate. IMP + NAD+ + H2O <=> Xanthosine 5'-phosphate + NADH + H+ (R01130, EC 1.1.1.205). Catalysed by IMP dehydrogenase: guaB (SDY_2704).
Xanthosine 5'-phosphate <=> Xanthine. Xanthosine 5'-phosphate + Diphosphate <=> Xanthine + 5-Phospho-alpha-D-ribose 1-diphosphate (R02142, EC 2.4.2.22, 2.4.2.8). Catalysed by hypoxanthine phosphoribosyltransferase: hpt (SDY_0034); xanthine phosphoribosyltransferase: gpt (SDY_0479).
Xanthosine 5'-phosphate <=> Xanthosine. Xanthosine 5'-phosphate + H2O <=> Xanthosine + Orthophosphate (R02719, EC 3.1.3.5). Catalysed by 5'-nucleotidase: nagD (SDY_0609); 5'/3'-nucleotidase: surE (SDY_2943); 5'-nucleotidase / UDP-sugar diphosphatase: ushA (SDY_0438), ushA (SDY_P064).
Xanthosine <=> Xanthine. Xanthosine + Orthophosphate <=> Xanthine + alpha-D-Ribose 1-phosphate (R02297, EC 2.4.2.1). Catalysed by purine-nucleoside phosphorylase: deoD (SDY_4644); purine/pyrimidine-nucleoside phosphorylase: yaiE (SDY_0352).
L-Asparagine <=> L-Aspartate. ATP + L-Aspartate + Ammonia <=> AMP + Diphosphate + L-Asparagine (R00483, EC 6.3.1.1). Catalysed by aspartate--ammonia ligase: asnA (SDY_4004).
L-Asparagine <=> L-Aspartate. L-Asparagine + H2O <=> L-Aspartate + Ammonia (R00485, EC 3.5.1.1). Catalysed by L-asparaginase: ansA (SDY_1506), ansB (SDY_3115); L-asparaginase / beta-aspartyl-peptidase: ybiK (SDY_0759).
Sulfate <=> Adenylyl sulfate. ATP + Sulfate <=> Diphosphate + Adenylyl sulfate (R00529, EC 2.7.7.4). Catalysed by sulfate adenylyltransferase subunit 1: cysN (SDY_2950); sulfate adenylyltransferase subunit 2: cysD (SDY_2951).
L-Asparagine <=> L-Aspartate. ATP + L-Aspartate + L-Glutamine + H2O <=> AMP + Diphosphate + L-Asparagine + L-Glutamate (R00578, EC 6.3.5.4). Catalysed by asparagine synthase (glutamine-hydrolysing): asnB (SDY_0608).
N-Acetylornithine <=> L-Ornithine. N-Acetylornithine + H2O <=> Acetate + L-Ornithine (R00669, EC 3.5.1.16). Catalysed by acetylornithine deacetylase: argE (SDY_3792).
Ethanol <=> Acetaldehyde. Ethanol + NADP+ <=> Acetaldehyde + NADPH + H+ (R00746, EC 1.1.1.2). Catalysed by alcohol/geraniol dehydrogenase (NADP+): yjgB (SDY_4288).
Ethanol <=> Acetaldehyde. Ethanol + NAD+ <=> Acetaldehyde + NADH + H+ (R00754, EC 1.1.1.1). Catalysed by acetaldehyde dehydrogenase / alcohol dehydrogenase: adhE (SDY_1295); alcohol dehydrogenase, propanol-preferring: adhP (SDY_1608).
5-Phosphoribosylamine <=> 5-Phospho-alpha-D-ribose 1-diphosphate. 5-Phosphoribosylamine + Diphosphate + L-Glutamate <=> L-Glutamine + 5-Phospho-alpha-D-ribose 1-diphosphate + H2O (R01072, EC 2.4.2.14). Catalysed by amidophosphoribosyltransferase: purF (SDY_2511).
L-Leucine <=> 4-Methyl-2-oxopentanoate. L-Leucine + 2-Oxoglutarate <=> 4-Methyl-2-oxopentanoate + L-Glutamate (R01090, EC 2.6.1.42). Catalysed by branched-chain amino acid aminotransferase: ilvE.
Phenyllactate <=> Phenylpyruvate. Phenyllactate + NAD+ <=> Phenylpyruvate + NADH + H+ (R01370, EC 1.1.1.237). Catalysed by hydroxycarboxylate dehydrogenase B: ybiC (SDY_0798).
Phenyllactate <=> Phenylpyruvate. Phenyllactate + NADP+ <=> Phenylpyruvate + NADPH + H+ (R01371, EC 1.1.1.237). Catalysed by hydroxycarboxylate dehydrogenase B: ybiC.
alpha-D-Glucose <=> beta-D-Glucose (R01602, EC 5.1.3.3). Catalysed by aldose 1-epimerase: galM (SDY_0703), SDY_3863.
beta-D-Glucose <=> beta-D-Glucose 6-phosphate. ATP + beta-D-Glucose <=> ADP + beta-D-Glucose 6-phosphate (R01600, EC 2.7.1.2). Catalysed by glucokinase: glk.
Apo-[acyl-carrier protein] <=> Acyl-carrier protein. CoA + Apo-[acyl-carrier protein] <=> Adenosine 3',5'-bisphosphate + Acyl-carrier protein (R01625, EC 2.7.8.7). Catalysed by holo-[acyl-carrier protein] synthase: acpS (SDY_2804); enterobactin synthetase component D / holo-[acyl-carrier protein] synthase: entD.
alpha-D-Glucose <=> alpha-D-Glucose 6-phosphate. ATP + alpha-D-Glucose <=> ADP + alpha-D-Glucose 6-phosphate (R01786, EC 2.7.1.2). Catalysed by glucokinase: glk.
(S)-3-Hydroxybutanoyl-CoA <=> Acetoacetyl-CoA. (S)-3-Hydroxybutanoyl-CoA + NAD+ <=> Acetoacetyl-CoA + NADH + H+ (R01975, EC 1.1.1.35). Catalysed by 3-hydroxyacyl-CoA dehydrogenase / enoyl-CoA hydratase / 3-hydroxybutyryl-CoA epimerase: SDY_2542; 3-hydroxyacyl-CoA dehydrogenase / enoyl-CoA hydratase / 3-hydroxybutyryl-CoA epimerase / enoyl-CoA isomerase: fadB (SDY_3899).
N-Acetylornithine <=> N-Acetyl-L-glutamate 5-semialdehyde. N-Acetylornithine + 2-Oxoglutarate <=> N-Acetyl-L-glutamate 5-semialdehyde + L-Glutamate (R02283, EC 2.6.1.11). Catalysed by acetylornithine/N-succinyldiaminopimelate aminotransferase: argD (SDY_3521).
Prunasin <=> Mandelonitrile. Prunasin + H2O <=> Mandelonitrile + D-Glucose (R02558, EC 3.2.1.21). Catalysed by beta-glucosidase: bglX.
Prunasin <=> Amygdalin. Prunasin + D-Glucose <=> Amygdalin + H2O (R02985, EC 3.2.1.21). Catalysed by beta-glucosidase: bglX.
(S)-3-Hydroxybutanoyl-CoA <=> Crotonoyl-CoA. (S)-3-Hydroxybutanoyl-CoA <=> Crotonoyl-CoA + H2O (R03026, EC 4.2.1.17). Catalysed by 3-hydroxyacyl-CoA dehydrogenase / enoyl-CoA hydratase / 3-hydroxybutyryl-CoA epimerase: SDY_2542; 3-hydroxyacyl-CoA dehydrogenase / enoyl-CoA hydratase / 3-hydroxybutyryl-CoA epimerase / enoyl-CoA isomerase: fadB.
(R)-3-(4-Hydroxyphenyl)lactate <=> 3-(4-Hydroxyphenyl)pyruvate. (R)-3-(4-Hydroxyphenyl)lactate + NAD+ <=> 3-(4-Hydroxyphenyl)pyruvate + NADH + H+ (R03337, EC 1.1.1.237). Catalysed by hydroxycarboxylate dehydrogenase B: ybiC.
(R)-3-(4-Hydroxyphenyl)lactate <=> 3-(4-Hydroxyphenyl)pyruvate. (R)-3-(4-Hydroxyphenyl)lactate + NADP+ <=> 3-(4-Hydroxyphenyl)pyruvate + NADPH + H+ (R03339, EC 1.1.1.237). Catalysed by hydroxycarboxylate dehydrogenase B: ybiC.
5-Phosphoribosylamine <=> 5'-Phosphoribosylglycinamide. ATP + 5-Phosphoribosylamine + Glycine <=> ADP + Orthophosphate + 5'-Phosphoribosylglycinamide (R04144, EC 6.3.4.13). Catalysed by phosphoribosylamine---glycine ligase: purD (SDY_3721).
5'-Phosphoribosylglycinamide <=> 5'-Phosphoribosyl-N-formylglycinamide. 10-Formyltetrahydrofolate + 5'-Phosphoribosylglycinamide <=> Tetrahydrofolate + 5'-Phosphoribosyl-N-formylglycinamide (R04325, EC 2.1.2.2). Catalysed by phosphoribosylglycinamide formyltransferase 1: purN (SDY_2689).
5'-Phosphoribosyl-N-formylglycinamide <=> 2-(Formamido)-N1-(5'-phosphoribosyl)acetamidine. ATP + 5'-Phosphoribosyl-N-formylglycinamide + L-Glutamine + H2O <=> ADP + Orthophosphate + 2-(Formamido)-N1-(5'-phosphoribosyl)acetamidine + L-Glutamate (R04463, EC 6.3.5.3). Catalysed by phosphoribosylformylglycinamidine synthase: purL (SDY_2747).
2-(Formamido)-N1-(5'-phosphoribosyl)acetamidine <=> Aminoimidazole ribotide. ATP + 2-(Formamido)-N1-(5'-phosphoribosyl)acetamidine <=> ADP + Orthophosphate + Aminoimidazole ribotide (R04208, EC 6.3.3.1). Catalysed by phosphoribosylformylglycinamidine cyclo-ligase: purM (SDY_2688).
Aminoimidazole ribotide <=> 5-Carboxyamino-1-(5-phospho-D-ribosyl)imidazole. ATP + Aminoimidazole ribotide + HCO3- <=> ADP + Orthophosphate + 5-Carboxyamino-1-(5-phospho-D-ribosyl)imidazole (R07404, EC 6.3.4.18). Catalysed by 5-(carboxyamino)imidazole ribonucleotide synthase: purK (SDY_0274).
5-Carboxyamino-1-(5-phospho-D-ribosyl)imidazole <=> 1-(5-Phospho-D-ribosyl)-5-amino-4-imidazolecarboxylate (R07405, EC 5.4.99.18). Catalysed by 5-(carboxyamino)imidazole ribonucleotide mutase: purE (SDY_0275).
1-(5-Phospho-D-ribosyl)-5-amino-4-imidazolecarboxylate <=> 1-(5'-Phosphoribosyl)-5-amino-4-(N-succinocarboxamide)-imidazole. ATP + 1-(5-Phospho-D-ribosyl)-5-amino-4-imidazolecarboxylate + L-Aspartate <=> ADP + Orthophosphate + 1-(5'-Phosphoribosyl)-5-amino-4-(N-succinocarboxamide)-imidazole (R04591, EC 6.3.2.6). Catalysed by phosphoribosylaminoimidazole-succinocarboxamide synthase: purC (SDY_2664).
1-(5'-Phosphoribosyl)-5-amino-4-(N-succinocarboxamide)-imidazole <=> 1-(5'-Phosphoribosyl)-5-amino-4-imidazolecarboxamide. 1-(5'-Phosphoribosyl)-5-amino-4-(N-succinocarboxamide)-imidazole <=> Fumarate + 1-(5'-Phosphoribosyl)-5-amino-4-imidazolecarboxamide (R04559, EC 4.3.2.2). Catalysed by adenylosuccinate lyase: purB (SDY_2021).
1-(5'-Phosphoribosyl)-5-amino-4-imidazolecarboxamide <=> 1-(5'-Phosphoribosyl)-5-formamido-4-imidazolecarboxamide. 10-Formyltetrahydrofolate + 1-(5'-Phosphoribosyl)-5-amino-4-imidazolecarboxamide <=> Tetrahydrofolate + 1-(5'-Phosphoribosyl)-5-formamido-4-imidazolecarboxamide (R04560, EC 2.1.2.3). Catalysed by phosphoribosylaminoimidazolecarboxamide formyltransferase / IMP cyclohydrolase: purH.
5'-Phosphoribosylglycinamide <=> 5'-Phosphoribosyl-N-formylglycinamide. Formate + ATP + 5'-Phosphoribosylglycinamide <=> ADP + Orthophosphate + 5'-Phosphoribosyl-N-formylglycinamide (R06974, EC 6.3.1.21). Catalysed by phosphoribosylglycinamide formyltransferase 2: purT (SDY_1135).
(2S,3S)-3-Hydroxy-2-methylbutanoyl-CoA <=> 2-Methylacetoacetyl-CoA. (2S,3S)-3-Hydroxy-2-methylbutanoyl-CoA + NAD+ <=> 2-Methylacetoacetyl-CoA + NADH + H+ (R04203, EC 1.1.1.35). Catalysed by 3-hydroxyacyl-CoA dehydrogenase / enoyl-CoA hydratase / 3-hydroxybutyryl-CoA epimerase: SDY_2542; 3-hydroxyacyl-CoA dehydrogenase / enoyl-CoA hydratase / 3-hydroxybutyryl-CoA epimerase / enoyl-CoA isomerase: fadB.
(2S,3S)-3-Hydroxy-2-methylbutanoyl-CoA <=> 2-Methylbut-2-enoyl-CoA. (2S,3S)-3-Hydroxy-2-methylbutanoyl-CoA <=> 2-Methylbut-2-enoyl-CoA + H2O (R04204, EC 4.2.1.17). Catalysed by 3-hydroxyacyl-CoA dehydrogenase / enoyl-CoA hydratase / 3-hydroxybutyryl-CoA epimerase: SDY_2542; 3-hydroxyacyl-CoA dehydrogenase / enoyl-CoA hydratase / 3-hydroxybutyryl-CoA epimerase / enoyl-CoA isomerase: fadB.
2-Octaprenyl-6-methoxy-1,4-benzoquinone <=> 2-Octaprenyl-3-methyl-6-methoxy-1,4-benzoquinone. 2-Octaprenyl-6-methoxy-1,4-benzoquinone + S-Adenosyl-L-methionine <=> 2-Octaprenyl-3-methyl-6-methoxy-1,4-benzoquinone + S-Adenosyl-L-homocysteine (R04990). Catalysed by demethylmenaquinone methyltransferase / 2-methoxy-6-polyprenyl-1,4-benzoquinol methylase: ubiE.
2-Octaprenyl-3-methyl-5-hydroxy-6-methoxy-1,4-benzoquinone <=> Ubiquinone-8. 2-Octaprenyl-3-methyl-5-hydroxy-6-methoxy-1,4-benzoquinone + S-Adenosyl-L-methionine <=> Ubiquinone-8 + S-Adenosyl-L-homocysteine (R05614, EC 2.1.1.64). Catalysed by 2-polyprenyl-6-hydroxyphenyl methylase / 3-demethylubiquinone-9 3-methyltransferase: ubiG.
UDP-glucose <=> D-Glucose 1-phosphate. UTP + D-Glucose 1-phosphate <=> Diphosphate + UDP-glucose (R00289, EC 2.7.7.9). Catalysed by UTP--glucose-1-phosphate uridylyltransferase: galU (SDY_1288), galF (SDY_2203).
D-Fructose <=> D-Fructose 6-phosphate. ATP + D-Fructose <=> ADP + D-Fructose 6-phosphate (R00760, EC 2.7.1.4). Catalysed by fructokinase: yajF (SDY_0345).
Sucrose <=> D-Fructose. Sucrose + H2O <=> D-Fructose + D-Glucose (R00801, EC 3.2.1.26). Catalysed by beta-fructofuranosidase: SDY_2558.
UDP-glucose <=> alpha,alpha'-Trehalose 6-phosphate. UDP-glucose + alpha-D-Glucose 6-phosphate <=> UDP + alpha,alpha'-Trehalose 6-phosphate (R02737, EC 2.4.1.15). Catalysed by trehalose 6-phosphate synthase: otsA (SDY_1193).
Enzyme N6-(dihydrolipoyl)lysine + NAD+ <=> Enzyme N6-(lipoyl)lysine + NADH + H+ (R07618, EC 1.8.1.4). Catalysed by dihydrolipoyl dehydrogenase: lpdA.
Sinigrin-6-phosphate + H2O <=> Allyl isothiocyanate + Sulfate + D-Glucose 6-phosphate (R13792, EC 3.2.1.86). Catalysed by 6-phospho-beta-glucosidase: ascB (SDY_2912).

Other genes on the map:
glpE (SDY_3650): protein of glp regulon [K02439; EC 2.8.1.1]
plsX (SDY_2060): glycerolphosphate auxotrophy in plsB background [K03621; EC 2.3.1.274]
yhbT (SDY_3336): conserved hypothetical protein [K24843]

Modules complete in this genome:
Valine/isoleucine biosynthesis, pyruvate => valine / 2-oxobutanoate => isoleucine (M00019)
Cysteine biosynthesis, serine => cysteine (M00021)
Shikimate pathway, phosphoenolpyruvate + erythrose-4P => chorismate (M00022)
Tryptophan biosynthesis, chorismate => tryptophan (M00023)
Phenylalanine biosynthesis, chorismate => phenylpyruvate => phenylalanine (M00024)
Riboflavin biosynthesis, plants and bacteria, GTP => riboflavin/FMN/FAD (M00125)
C10-C20 isoprenoid biosynthesis, bacteria (M00364)
Histidine biosynthesis, PRPP => histidine (M00026)
Menaquinone biosynthesis, chorismate (+ polyprenyl-PP) => menaquinol (M00116)
Ubiquinone biosynthesis, prokaryotes, chorismate (+ polyprenyl-PP) => ubiquinol (M00117)
Pantothenate biosynthesis, valine/L-aspartate => pantothenate (M00119)
Threonine biosynthesis, aspartate => homoserine => threonine (M00018)
Heme biosynthesis, plants and bacteria, glutamate => heme (M00121)
C5 isoprenoid biosynthesis, non-mevalonate pathway (M00096)
Leucine biosynthesis, 2-oxoisovalerate => 2-oxoisocaproate (M00432)
Siroheme biosynthesis, glutamyl-tRNA => siroheme (M00846)
dTDP-L-Rha biosynthesis, Glc-1P => dTDP-L-Rha (M00793)
Ubiquinone biosynthesis, O2-independent, prokaryotes, chorismate (+ polyprenyl-PP) => ubiquinol (M00989)
